469616.30 (emmamglass/PATHGENN), a genome-scale metabolic model of Fusobacterium mortiferum ATCC 9817: subsystems with one or two reactions
The model file names no subsystems; reactions are grouped by the subsystem or pathway that their identifiers have in BiGG, VMH, KEGG or MetaCyc, so a group may be only a fragment of its pathway.
The model names genes by KEGG entries, such as rrs:RoseRS_2559. These are probably homologs, not this organism's own genes.

1. ALAR, EC 5.1.1.1
   L-Alanine <=> D-Alanine  (cytosol)
   Genes: rrs:RoseRS_2559 or fmo:C4N19_12305
2. ALAALAr, EC 6.3.2.4
   ATP + 2 D-Alanine => ADP + Phosphate + H+ + Ala-Ala  (cytosol)
   Genes: elm:ELI_4118 or fmo:C4N19_02365
Subsystem: D-Alanine metabolism

1. 3-Ketolactose Hydrolase, EC 3.2.1.23
   3-Ketolactose + H2O <=> beta-D-Glucose + 3-Keto-beta-D-galactose  (cytosol)
   Genes: lrs:PX52LOC_03356 or psn:Pedsa_3402 or fmo:C4N19_03960
Subsystem: lactose degradation II

1. Propanoyl-Coa:(Acceptor) 2,3-Oxidoreductase, EC 1.3.99.3
   Acrylyl-CoA + FADH2 => FAD + Propionyl-CoA  (cytosol)
   Genes: psyt:DSAG12_01122
2. Malonyl-CoA Decarboxylase, EC 4.1.1.9
   H+ + Malonyl-CoA => CO2 + Acetyl-CoA  (cytosol)
   Genes: sme:SMa0151
Subsystem: beta-Alanine metabolism

1. Complex_II, EC 1.3.5.1
   Q + Succinate <=> Fumarate + QH2  (cytosol)
   Genes: cpaf:C6V80_06020 or caba:SBC2_75270 or fva:FV113G1_13610 or dau:Daud_1249 or fmo:C4N19_08500 or bcir:C2I06_14410 or bpb:bpr_III063 or cts:Ctha_1260 or aoe:Clos_2710
2. Fumarate Hydratase, EC 4.2.1.2
   L-Malate <=> H2O + Fumarate  (cytosol)
   Genes: fmo:C4N19_08290 or fmo:C4N19_08295
Subsystem: Citrate cycle (TCA cycle)

1. cis-3-Chloro-2-propene-1-ol:NAD+ oxidoreductase, EC 1.1.1.1
   cis-3-Chloro-2-propene-1-ol + NAD <=> cis-3-Chloroallyl aldehyde + NADH + H+  (cytosol)
   Genes: fmo:C4N19_05825 or fmo:C4N19_05355
2. Reduced Ferredoxin:Acetylene Oxidoreductase (Atp-Hydrolysing), EC 1.18.6.1
   Ethyne + H2O + ATP + H+ + Reducedferredoxin <=> Ethylene + ADP + Phosphate + Oxidizedferredoxin  (cytosol)
   Genes: dwd:DSCW_30950
Subsystem: Chloroalkane and chloroalkene degradation

1. Alcohol:Nad+ Oxidoreductase, EC 1.1.1.1
   (2-Naphthyl)methanol + NAD <=> 2-Naphthaldehyde + NADH + H+  (cytosol)
   Genes: fmo:C4N19_05825 or fmo:C4N19_05355
2. 1-Hydroxymethylnaphthalene:Nad+ Oxidoreductase, EC 1.1.1.1
   1-Naphthalenemethanol + NAD <=> 1-Naphthaldehyde + NADH + H+  (cytosol)
   Genes: fmo:C4N19_05825 or fmo:C4N19_05355
Subsystem: Naphthalene degradation

1. rxn07486, EC 2.7.1.69
   L-Ascorbate + Protein N-pros-phosphohistidine <=> L-Ascorbate 6-phosphate + Protein histidine  (cytosol)
   Genes: fmo:C4N19_11300 or fmo:C4N19_11305 or pih:UB51_09680 or bcir:C2I06_15950 or sga:GALLO_2114 or fmo:C4N19_05790 or ocn:CUC15_17000 or fmo:C4N19_05780 or fmo:C4N19_11295 or fmo:C4N19_05785
2. L-ascorbate 6-phosphate lactonase, EC 3.1.1.-
   H2O + L-Ascorbate 6-phosphate <=> 3-keto-L-gulonate-6-phosphate  (cytosol)
   Genes: obj:EIO64_08655
Subsystem: Ascorbate and aldarate metabolism

1. ATP:molybdopterin adenylyltransferase, EC 2.7.7.75
   Molybdopterin + ATP <=> 5'-O-{[({[(5aR,8R,9aR)-2-amino-4-oxo-6-sulfanyl-7-sulfido-3,5,5a,8,9a,10-hexahydro-4H-pyrano[3,2-g]pteridin-8-yl]methoxy}phosphinato)oxy]phosphinato}adenosine + PPi  (cytosol)
   Genes: fva:FV113G1_20830 or toc:Toce_0276
2. Adenylyl-Molybdopterin:Molybdate Molybdate Transferase (Amp-Forming), EC 2.10.1.1
   Molybdate + 5'-O-{[({[(5aR,8R,9aR)-2-amino-4-oxo-6-sulfanyl-7-sulfido-3,5,5a,8,9a,10-hexahydro-4H-pyrano[3,2-g]pteridin-8-yl]methoxy}phosphinato)oxy]phosphinato}adenosine + H+ <=> Mo-molybdopterin + H2O + AMP  (cytosol)
   Genes: iva:Isova_2221 or dsa:Desal_3184 or fmo:C4N19_10995 or aai:AARI_04680
Subsystem: molybdenum cofactor biosynthesis

1. FMNH2:NAD+ oxidoreductase, EC 1.5.1.-, 1.5.1.29, 1.5.1.39
   FMNH2 + NAD <=> FMN + NADH + H+  (cytosol)
   Genes: acel:acsn021_01520 or dho:Dia5BBH33_16730 or psil:PMA3_18105
2. FMN reductase, EC 1.5.1.-, 1.5.1.29, 1.5.1.38
   NADPH + FMN + H+ <=> NADP + FMNH2  (cytosol)
   Genes: acel:acsn021_01520 or dho:Dia5BBH33_16730 or sscu:CEP64_10090
Subsystem: Butirosin and neomycin biosynthesis

1. Perillyl-alcohol:NAD+ oxidoreductase, EC 1.1.1.144
   Perillyl alcohol + NAD <=> Perillaldehyde + NADH + H+  (cytosol)
   Genes: ag:AAC25032
2. 4-isopropenyl-7-methyloxepan-2-one lactonohydrolase, EC 3.1.1.83
   (4S,7R)-4-Isopropenyl-7-methyl-2-oxo-oxepanone + H2O => (3S)-6-Hydroxy-3-isopropenyl-heptanoate + H+  (cytosol)
   Genes: lmoi:VV02_08280
Subsystem: Limonene and pinene degradation

1. Cephalosporin-C acetylhdrolase, EC 3.1.1.41
   Cephalosporin C + H2O <=> Deacetylcephalosporin C + Acetate + H+  (cytosol)
   Genes: dth:DICTH_1987
Subsystem: Penicillin and cephalosporin biosynthesis

1. 1-deoxy-1-imino-D-erythrose 4-phosphate synthase, EC 2.2.1.1
   Aminofructose 6-phosphate + ribose-5-phosphate <=> Iminoerythrose 4-phosphate + Sedoheptulose7-phosphate  (cytosol)
   Genes: fmo:C4N19_03755 or apv:Apar_0129 or fmo:C4N19_03750 or fmo:C4N19_05795 or fmo:C4N19_05800
Subsystem: Biosynthesis of ansamycins

1. Transketolase, Putative, EC 2.2.1.1
   D-fructose-6-phosphate + Glyceraldehyde3-phosphate <=> D-Erythrose4-phosphate + D-Xylulose5-phosphate  (cytosol)
   Genes: fmo:C4N19_03755 or apv:Apar_0129 or fmo:C4N19_03750 or fmo:C4N19_05795 or fmo:C4N19_05800
2. Sedoheptulose 1,7-Bisphosphate D-Glyceraldehyde-3-Phosphate-Lyase, EC 4.1.2.-, 4.1.2.13
   Glycerone-phosphate + D-Erythrose4-phosphate <=> Sedoheptulose 1,7-bisphosphate  (cytosol)
   Genes: fmo:C4N19_04460 or fmo:C4N19_08125 or fmo:C4N19_11285
Subsystem: Carbon fixation in photosynthetic organisms

1. epsilon-Caprolactone lactonohydrolase, EC 3.1.1.-, 3.1.1.17
   2-Oxepanone + H2O => 6-Hydroxyhexanoate + H+  (cytosol)
   Genes: lmoi:VV02_08280
2. N-cyclohexylformamide hydro-lyase, EC 4.2.1.103
   N-Cyclohexylformamide + H+ <=> Cyclohexyl isocyanide + H2O  (cytosol)
   Genes: smul:SMUL_0876
Subsystem: Caprolactam degradation

1. Chloroacetic acid halidohydrolase, EC 3.8.1.2, 3.8.1.3
   Chloroacetic acid + H2O <=> Cl- + H+ + Glycolate  (cytosol)
   Genes: fmo:C4N19_09650
Subsystem: Chlorocyclohexane and chlorobenzene degradation

1. Inositol-1,3,4,5-Tetrakisphosphate 3-Phosphatase, EC 3.1.3.62
   Inositol 1,3,4,5-tetrakisphosphate + H2O <=> Ins(1,4,5)P3 + Phosphate  (cytosol)
   Genes: fmo:C4N19_07540
2. scyllo-inositol:NADP+ oxidoreductase, EC 1.1.1.-, 1.1.1.371
   scyllo-Inositol + NADP <=> 2-Inosose + NADPH + H+  (cytosol)
   Genes: fmo:C4N19_10240
Subsystem: Inositol phosphate metabolism

1. Mipp1, EC 3.1.3.80
   DPG + H2O <=> 2-Phospho-D-glycerate + Phosphate  (cytosol)
   Genes: fmo:C4N19_07540
Subsystem: Rapoport-Luebering glycolytic shunt

1. Estrone 3-sulfate sulfohydrolase, EC 3.1.6.1, 3.1.6.2
   Estrone 3-sulfate + H2O => Estrone + Sulfate + H+  (cytosol)
   Genes: fmo:C4N19_13235 or paej:H70737_17455 or vir:X953_15095 or nen:NCHU2750_53620 or brx:BH708_16510
Subsystem: Steroid hormone biosynthesis

1. Succinyl-Coa:Malate Coa-Transferase, EC 2.8.3.-, 2.8.3.22
   L-Malate + Succinyl-CoA <=> Malyl-CoA + Succinate  (cytosol)
   Genes: cag:Cagg_1330
2. Nadh-Dependent Fumarate Reductase, EC 1.3.1.6
   NAD + Succinate <=> NADH + H+ + Fumarate  (cytosol)
   Genes: aae:aq_835
Subsystem: Carbon fixation pathways in prokaryotes

1. Cmp-3-Deoxy-D-Manno-Oct-2-Ulosonate:(Kdo)2-Lipid Iva 3-Deoxy-D-Manno-Oct-2-Ulosonate Transferase [(2->8) Glycosidic Bond-Forming], EC 2.4.99.14
   CMP-KDO + kdo2-lipid iva <=> Kdo3-lipid IVA + CMP + H+  (cytosol)
   Genes: hhl:Halha_2401 or goy:GLS_c20980 or aar:Acear_2170 or hor:Hore_18890
Subsystem: Kdo transfer to lipid IVA III (Chlamydia)

1. R06113, EC 3.2.1.122, 3.2.1.93
   H2O + Trehalose 6-phosphate <=> beta-D-Glucose + beta-D-Glucose 6-phosphate  (cytosol)
   Genes: fmo:C4N19_02535 or fmo:C4N19_02505 or fmo:C4N19_05745 or fmo:C4N19_03910 or fmo:C4N19_12965 or elp:P12B_c3817
Subsystem: trehalose degradation I (low osmolarity)

1. Carbonic acid hydro-lyase, EC 4.2.1.1
   H2CO3 + H+ <=> H2O + CO2  (cytosol)
   Genes: fmo:C4N19_08335
Subsystem: cyanate degradation

1. O3-Acetyl-L-serine acetate-lyase (adding hydrogen sulfide), EC 2.5.1.47
   O-Acetyl-L-serine + Selenide <=> Selenocysteine + Acetate  (cytosol)
   Genes: fmo:C4N19_07680
Subsystem: superpathway of seleno-compound metabolism

1. Ornithine Racemase, EC 5.1.1.10, 5.1.1.12, 5.1.1.9
   Ornithine <=> D-Ornithine  (cytosol)
   Genes: cfm:BJL90_14545
Subsystem: D-Arginine and D-ornithine metabolism

1. Glu-Trna(Gln):L-Glutamine Amido-Ligase(Adp-Forming), EC 6.3.5.7
   Glu-tRNA(Gln) + H2O + ATP + L-Glutamine <=> Gln-tRNA(Gln) + ADP + Phosphate + L-Glutamate + H+  (cytosol)
   Genes: fmo:C4N19_12630 or fmo:C4N19_12635 or fmo:C4N19_12640
2. Asp-tRNA(Asn):L-glutamine amido-ligase (ADP-forming), EC 6.3.5.6
   Asn-tRNA(Asn) + ADP + Phosphate + L-Glutamate + 2 H+ <=> Asp-tRNA(Asn) + H2O + ATP + L-Glutamine  (cytosol)
   Genes: fmo:C4N19_12630 or fmo:C4N19_12635 or fmo:C4N19_12640
Subsystem: Aminoacyl-tRNA biosynthesis

1. Beta-D-Glucosyl-2-Coumarinate Glucohydrolase, EC 3.2.1.21
   beta-D-Glucosyl-2-coumarinate + H2O <=> 2-Coumarinate + beta-D-Glucose  (cytosol)
   Genes: now:GBF35_11770 or salh:HMF8227_00894
2. S-Adenosyl-L-Methionine:Caffeoyl-Coa 3-O-Methyltransferase, EC 2.1.1.104
   5-Hydroxyferuloyl-CoA + S-Adenosyl-L-methionine <=> Sinapoyl-CoA + S-Adenosyl-homocysteine + H+  (cytosol)
   Genes: fnu:FN0314
Subsystem: Phenylpropanoid biosynthesis

1. HISTIDPHOS-RXN, EC 3.1.3.15
   L-histidinol-phosphate + H2O => L-Histidinol + Phosphate  (cytosol)
   Genes: kpf:IX53_07900 or fmo:C4N19_09115 or fmo:C4N19_11715
2. GLUTAMIDOTRANS-RXN, EC 2.4.2.-, 4.1.3.-, 4.3.2.10
   phosphoribulosylformimino-AICAR-phosphate + L-Glutamine => D-erythro-imidazol-glycerol-phosphate + L-Glutamate + H+ + AICAR  (cytosol)
   Genes: acit:HPK19_09085 or rsy:RSUY_05230
Subsystem: Histidine metabolism

1. GDPmannose:dolichyl-phosphate O-beta-D-mannosyltransferase, EC 2.4.1.83
   Dolichyl phosphate + H+ + GDP-mannose <=> Dolichyl phosphate D-mannose + GDP  (cytosol)
   Genes: rca:Rcas_3970 or pjd:Pjdr2_5488
Subsystem: N-Glycan biosynthesis

1. R07385, EC 3.1.4.4
   Plasmenylethanolamine + H2O <=> 2-Acyl-1-(1-alkenyl)-sn-glycero-3-phosphate + H+ + Aminoethanol  (cytosol)
   Genes: fsi:Flexsi_0525
Subsystem: Ether lipid metabolism

1. D-Arabinose-5-Phosphate Aldose-Ketose-Isomerase, EC 5.3.1.13
   D-Ribulose5-phosphate <=> D-Arabinose5-phosphate  (cytosol)
   Genes: fmo:C4N19_00950 or poc:NCTC13071_01897
Subsystem: superpathway of (Kdo)2-lipid A biosynthesis

1. 1,2-Dihydronaphthalene-1,2-diol dehydrogenase, EC 1.3.1.20
   1,2-Dihydronaphthalene-1,2-diol + NADP => 1,2-Naphthalenediol + NADPH + H+  (cytosol)
   Genes: pkb:B4V02_20495
Subsystem: Metabolism of xenobiotics by cytochrome P450

1. (S)-3-Hydroxybutanoyl-CoA:NADP+ oxidoreductase, EC 1.1.1.157, 1.1.1.36
   3-Hydroxybutanoyl-CoA + NADP <=> NADPH + H+ + Acetoacetyl-CoA  (cytosol)
   Genes: fmo:C4N19_07620
Subsystem: acetyl-CoA fermentation to butanoate II

1. Phosphoenolpyruvate:glycerone phosphotransferase, EC 2.7.1.121
   Glycerone + Phosphoenolpyruvate => Pyruvate + Glycerone-phosphate  (cytosol)
   Genes: sen:SACE_6246 or rfs:C1I64_08745
Subsystem: glycerol degradation V

1. S-Methyl-5'-Thioadenosine Amidohydrolase, EC 3.5.4.31
   5-Methylthioadenosine + H2O + H+ <=> 5'-Deoxy-5'-methylthioinosine + NH3  (cytosol)
   Genes: barc:AOA65_0527 or meb:Abm4_0014 or fmo:C4N19_05990
Subsystem: S-methyl-5'-thioadenosine degradation III

1. S-Adenosyl-L-Methionine:Dtdp-3-Amino-3,4,6-Trideoxy-Alpha-D-Glucopyranose 3-N,N-Dimethyltransferase, EC 2.1.1.234
   dTDP-3-amino-3,4,6-trideoxy-alpha-D-glucose + 2 S-Adenosyl-L-methionine => dTDP-alpha-D-desosamine + 2 S-Adenosyl-homocysteine + 2 H+  (cytosol)
   Genes: mcab:HXZ27_06155
Subsystem: Polyketide sugar unit biosynthesis

1. rxn04482
   (S)-4-Hydroxymandelate + FMN <=> 4-Hydroxybenzoylformate + FMNH2  (cytosol)
   Genes: fva:FV113G1_10750
Subsystem: Biosynthesis of vancomycin group antibiotics

1. D-Ribose Pyranase, EC 5.-.-.-, 5.4.99.-, 5.4.99.62
   Ribose <=> beta-D-Ribofuranose  (cytosol)
   Genes: fmo:C4N19_02175
Subsystem: ribose phosphorylation

1. Atp:3'-Dephospho-Coa 5-Triphosphoribosyltransferase, EC 2.4.2.52, 2.7.8.25
   ATP + Dephospho-CoA <=> 2'-(5''-triphosphoribosyl)-3'-dephospho-CoA + Adenine  (cytosol)
   Genes: fmo:C4N19_05590 or auh:AWM75_07060
Subsystem: citrate lyase activation

1. rxn07573, EC 1.1.1.-
   3-Oxostearoyl-CoA + NADPH + H+ <=> 3-Hydroxystearoyl-CoA + NADP  (cytosol)
   Genes: fmo:C4N19_09225 or pnl:PNK_1870
Subsystem: Biosynthesis of unsaturated fatty acids

1. 3-Hydroxy-3-(4-Methylpent-3-En-1-Yl)Glutaryl-Coa Acetate-Lyase (7-Methyl-3-Oxooct-6-Enoyl-Coa-Forming), EC 4.1.3.26, 4.1.3.4
   3-Hydroxy-3-(4-methylpent-3-en-1-yl)glutaryl-CoA <=> 7-Methyl-3-oxo-6-octenoyl-CoA + Acetate  (cytosol)
   Genes: fmo:C4N19_11185
Subsystem: Geraniol degradation

1. Hydroxymethylglutaryl Coenzyme A Lyase, EC 4.1.3.4
   HMG-CoA => Acetyl-CoA + Acetoacetate  (cytosol)
   Genes: fmo:C4N19_11185
Subsystem: Synthesis and degradation of ketone bodies

1. Acetyl-Coa C-Acyltransferase, Putative / 3-Ketoacyl-Coa Thiolase, Putative, EC 2.3.1.16, 2.3.1.9
   Acetyl-CoA + Butyryl-CoA <=> 3-Oxohexanoyl-CoA + CoA  (cytosol)
   Genes: fmo:C4N19_07610
Subsystem: Fatty acid elongation

1. Trans-Rxn0-239.Cp
   Nitrite [extracellular] + Nitrate [extracellular] <=> Nitrite [cytosol] + Nitrate [cytosol]
Subsystem: nitrate reduction I (denitrification)

1. rxn41427_c, EC 2.8.1.m
   3 H+ + H2S + L-Aspartate4-semialdehyde + 2 Reduced-ferredoxins <=> H2O + Homocysteine + 2 Oxidized-ferredoxins  (cytosol)
Subsystem: L-methionine biosynthesis IV (archaea)

1. L-Aspartate-4-Semialdehyde Hydro-Lyase (Adding Pyruvate And Cyclizing), EC 4.2.1.52
   Pyruvate + L-Aspartate4-semialdehyde => Dihydrodipicolinate + 2 H2O + H+  (cytosol)
Subsystem: L-lysine biosynthesis I

1. Acyl-Coa:Sn-Glycerol-3-Phosphate 1-O-Acyltransferase, EC 2.3.1.15
   Glycerol-3-phosphate + strcoa <=> 1-octadecanoyl-sn-glycerol 3-phosphate + CoA  (cytosol)
Subsystem: superpathway of phospholipid biosynthesis I (bacteria)

1. RXN-9458.ce
   2 Fe2+ [extracellular] <=> 2 Fe2+ [cytosol]
Subsystem: iron reduction and absorption

1. L-aspartate transport via diffusion (extracellular to periplasm)
   L-Aspartate [extracellular] <=> L-Aspartate [cytosol]
Subsystem: C4 photosynthetic carbon assimilation cycle, NAD-ME type

1. NITROGENASE-RXN, EC 1.18.6.1
   16 H2O + 16 ATP + N2 + 8 Reduced-ferredoxins <=> 16 ADP + 16 Phosphate + 2 NH3 + 6 H+ + H2 + 8 Oxidized-ferredoxins  (cytosol)
Subsystem: nitrogen fixation I (ferredoxin)